# Cell cycle - Caulobacter - Thalassospira sp. A40-3
KEGG pathway thai04112
Organism: Thalassospira sp. A40-3 (Prokaryotes > Bacteria > Alphaproteobacteria > Thalassospira)
The steps and any description are KEGG's general ones. This genome's genes are matched to them by orthology.
Only part of this genome's gene assignments is listed here.
Class: Cellular Processes > Cell growth and death

Cell cycle progression of Caulobacter crescentus is implemented by an elaborate transcriptional regulatory network. During the life cycle, Caulobacter divides asymmetrically producing two distinct cell types with specialized development programs. The sessile stalked cell immediately initiates a new round of division cycle, whereas the motile swarmer cell remains in the G1 phase for a defined interval before differentiating into the stalked cell and entering into the S phase. The division process is centered around three master regulator proteins, DnaA, GcrA, and CtrA. DnaA and GcrA together drive the synthesis of proteins needed to complete DNA replication. CtrA controls the transcription of a diverse group of genes, which are required for essential morphological, metabolic, and cell cycle events.

## Interactions and regulation (reference wiring, genes placed by orthology)
Key: -> activation, -| inhibition, => induced expression, =| repressed expression, --- binding, -+- dissociation, ..> indirect effect, -/- lost interaction, ... state change.
dnaA => IT893_16055 [gcrA]; IT893_06015 [dnaB]
IT893_16055 [gcrA] =| IT893_06015 [dnaB]
lon -| IT893_01835 [ccrM]

## Genes
lon (IT893_07725): endopeptidase La [K01338; EC 3.4.21.53]
clpP (IT893_07715): ATP-dependent Clp endopeptidase proteolytic subunit ClpP [K01358; EC 3.4.21.92]
dnaA (IT893_00005): chromosomal replication initiator protein [K02313]
IT893_06015: replicative DNA helicase [K02314; EC 5.6.2.3]
murG (IT893_14540): undecaprenyldiphospho-muramoylpentapeptide beta-N-acetylglucosaminyltransferase [K02563; EC 2.4.1.227]
ftsZ (IT893_14570): cell division protein FtsZ [K03531]
clpX (IT893_07720): ATP-dependent Clp protease ATP-binding subunit ClpX [K03544]
ftsW (IT893_14535): peptidoglycan glycosyltransferase [K03588; EC 2.4.99.28]
ftsA (IT893_14565): cell division protein FtsA [K03590]
rseP (IT893_07915): RIP metalloprotease RseP [K11749; EC 3.4.24.-]
IT893_01835: site-specific DNA-methyltransferase [K13581; EC 2.1.1.72]
IT893_16055: global cell cycle regulator GcrA-like protein [K13583]
IT893_03965: response regulator [K13587; EC 2.7.13.3]
IT893_01080: GGDEF domain-containing protein [K13590; EC 2.7.7.65]
IT893_01085: GGDEF domain-containing protein [K13590; EC 2.7.7.65]
IT893_03010: diguanylate cyclase [K13590; EC 2.7.7.65]
IT893_12785: GGDEF domain-containing protein [K13590; EC 2.7.7.65]
